# Glutathione metabolism - Nostoc sp. ATCC 53789
KEGG pathway nost00480
Organism: Nostoc sp. ATCC 53789 (Prokaryotes > Bacteria > Cyanobacteriota > Nostoc)
Derived from the reference map by orthology, which does not show that the pathway is active here.
Class: Metabolism > Metabolism of other amino acids

[Reactions]
* gamma-L-Glutamyl-L-cysteine => Glutathione. ATP + gamma-L-Glutamyl-L-cysteine + Glycine <=> ADP + Orthophosphate + Glutathione (R00497, EC 6.3.2.3). Catalysed by glutathione synthase: gshB (GJB62_14415).
* 5-Oxoproline => L-Glutamate. ATP + 5-Oxoproline + 2 H2O <=> ADP + Orthophosphate + L-Glutamate (R00251, EC 3.5.2.9). Catalysed by 5-oxoprolinase (ATP-hydrolysing): GJB62_06070.
* NADPH + Glutathione disulfide => NADP+ + Glutathione. 2 Glutathione + NADP+ <=> Glutathione disulfide + NADPH + H+ (R00115, EC 1.8.1.7). Catalysed by glutathione reductase (NADPH): gorA (GJB62_26505), gor (GJB62_26600).
* Glutathione => Glutathione disulfide. Hydrogen peroxide + 2 Glutathione <=> Glutathione disulfide + 2 H2O (R00274, EC 1.11.1.9). Catalysed by glutathione peroxidase: GJB62_15335.
* Glutathione => Cys-Gly + L-Glutamate. Glutathione + H2O <=> Cys-Gly + L-Glutamate (R00494, EC 3.4.19.13). Catalysed by gamma-glutamyltranspeptidase / glutathione hydrolase: ggt (GJB62_23755).
* Cys-Gly => Glycine + L-Cysteine. Cys-Gly + H2O <=> L-Cysteine + Glycine (R00899, EC 3.4.11.1, 3.4.11.2). Catalysed by leucyl aminopeptidase: GJB62_00460; aminopeptidase N: GJB62_24400.
* Glutathione + L-Amino acid => (5-L-Glutamyl)-L-amino acid + Cys-Gly. Glutathione + L-Amino acid <=> Cys-Gly + (5-L-Glutamyl)-L-amino acid (R01262, EC 2.3.2.2). Catalysed by gamma-glutamyltranspeptidase / glutathione hydrolase: ggt.
* RX + Glutathione => R-S-Glutathione. RX + Glutathione <=> Halide + R-S-Glutathione (R03522, EC 2.5.1.18). Catalysed by glutathione S-transferase: GJB62_01890, GJB62_07615, GJB62_09835, GJB62_11095, GJB62_13940, GJB62_14780, GJB62_19710, GJB62_22495, GJB62_23385, GJB62_31815.
* R-S-Glutathione => R-S-Cysteinylglycine + L-Glutamate. R-S-Glutathione + H2O <=> R-S-Cysteinylglycine + L-Glutamate (R03916, EC 2.3.2.2). Catalysed by gamma-glutamyltranspeptidase / glutathione hydrolase: ggt.
* R-S-Cysteinylglycine => S-Substituted L-cysteine + Glycine. R-S-Cysteinylglycine + H2O <=> S-Substituted L-cysteine + Glycine (R04951, EC 3.4.11.1, 3.4.11.2). Catalysed by leucyl aminopeptidase: GJB62_00460; aminopeptidase N: GJB62_24400.
* Glutathione <=> Cys-Gly + 5-Oxoproline (R11861, EC 4.3.2.7). Catalysed by glutathione-specific gamma-glutamylcyclotransferase: GJB62_17295.
* Glutathione => Glutathione disulfide. 2 Glutathione + ROOH <=> Glutathione disulfide + H2O + ROH (R12578, EC 1.11.1.27). Catalysed by glutathione-dependent peroxiredoxin: GJB62_15350.
* NADP+ => NADPH. Isocitrate + NADP+ <=> 2-Oxoglutarate + CO2 + NADPH + H+ (R00267, EC 1.1.1.42). Catalysed by isocitrate dehydrogenase: GJB62_12175.
* NADP+ => NADPH. 6-Phospho-D-gluconate + NADP+ <=> D-Ribulose 5-phosphate + CO2 + NADPH + H+ (R01528, EC 1.1.1.44). Catalysed by 6-phosphogluconate dehydrogenase: gndA (GJB62_09595).
* NADP+ => NADPH. beta-D-Glucose 6-phosphate + NADP+ <=> D-Glucono-1,5-lactone 6-phosphate + NADPH + H+ (R02736, EC 1.1.1.363, 1.1.1.49). Catalysed by glucose-6-phosphate 1-dehydrogenase: zwf (GJB62_10965), GJB62_20050.
